A KEGG organism pathway
Organism: Corynebacterium diphtheriae PW8 (Prokaryotes > Bacteria > Actinomycetota > Corynebacterium)
Projected from a reference pathway through KEGG orthologs, so not all of it need apply to this organism.

Genes:
- ppiA (CDPW8_0018): peptidyl-prolyl cis-trans isomerase A [K03767; EC 5.2.1.8]

This pathway is Viral life cycle - HIV-1 - Corynebacterium diphtheriae PW8.
KEGG pathway cdw03250
Class: Genetic Information Processing > Information processing in viruses
